Reactions with no subsystem in Homo sapiens (part 1 of 5)
Subsystem of ecModel (SysBioChalmers/EnzymeConstrained_humanModels), a genome-scale metabolic model of Homo sapiens. It holds 1927 reactions and 1927 genes.

- => prot_A1L3X0 in the extracellular. prot_A1L3X0_exchange, encoded by ELOVL7.
- => prot_A1Z1Q3 in the extracellular. prot_A1Z1Q3_exchange, encoded by MACROD2.
- => prot_A2A3K4 in the extracellular. prot_A2A3K4_exchange, encoded by PTPDC1.
- => prot_A2RU49 in the extracellular. prot_A2RU49_exchange, encoded by HYKK.
- => prot_A5YM72 in the extracellular. prot_A5YM72_exchange, encoded by CARNS1.
- => prot_A6NK58 in the extracellular. prot_A6NK58_exchange, encoded by LIPT2.
- => prot_B0YJ81 in the extracellular. prot_B0YJ81_exchange, encoded by HACD1.
- => prot_B5MD39 in the extracellular. prot_B5MD39_exchange, encoded by GGTLC3.
- => prot_O00116 in the extracellular. prot_O00116_exchange, encoded by AGPS.
- => prot_O00141 in the extracellular. prot_O00141_exchange, encoded by SGK1.
- => prot_O00142 in the extracellular. prot_O00142_exchange, encoded by TK2.
- => prot_O00154 in the extracellular. prot_O00154_exchange, encoded by ACOT7.
- => prot_O00204 in the extracellular. prot_O00204_exchange, encoded by SULT2B1.
- => prot_O00217 in the extracellular. prot_O00217_exchange, encoded by NDUFS8.
- => prot_O00311 in the extracellular. prot_O00311_exchange, encoded by CDC7.
- => prot_O00400 in the extracellular. prot_O00400_exchange, encoded by SLC33A1.
- => prot_O00411 in the extracellular. prot_O00411_exchange, encoded by POLRMT.
- => prot_O00429 in the extracellular. prot_O00429_exchange, encoded by DNM1L.
- => prot_O00443 in the extracellular. prot_O00443_exchange, encoded by PIK3C2A.
- => prot_O00444 in the extracellular. prot_O00444_exchange, encoded by PLK4.
- => prot_O00459 in the extracellular. prot_O00459_exchange, encoded by PIK3R2.
- => prot_O00462 in the extracellular. prot_O00462_exchange, encoded by MANBA.
- => prot_O00469 in the extracellular. prot_O00469_exchange, encoded by PLOD2.
- => prot_O00483 in the extracellular. prot_O00483_exchange, encoded by COXFA4.
- => prot_O00506 in the extracellular. prot_O00506_exchange, encoded by STK25.
- => prot_O00519 in the extracellular. prot_O00519_exchange, encoded by FAAH.
- => prot_O00743 in the extracellular. prot_O00743_exchange, encoded by PPP6C.
- => prot_O00746 in the extracellular. prot_O00746_exchange, encoded by NME4.
- => prot_O00748 in the extracellular. prot_O00748_exchange, encoded by CES2.
- => prot_O00750 in the extracellular. prot_O00750_exchange, encoded by PIK3C2B.
- => prot_O00754 in the extracellular. prot_O00754_exchange, encoded by MAN2B1.
- => prot_O00763 in the extracellular. prot_O00763_exchange, encoded by ACACB.
- => prot_O00764 in the extracellular. prot_O00764_exchange, encoded by PDXK.
- => prot_O00767 in the extracellular. prot_O00767_exchange, encoded by SCD.
- => prot_O14494 in the extracellular. prot_O14494_exchange, encoded by PLPP1.
- => prot_O14495 in the extracellular. prot_O14495_exchange, encoded by PLPP3.
- => prot_O14521 in the extracellular. prot_O14521_exchange, encoded by SDHD.
- => prot_O14548 in the extracellular. prot_O14548_exchange, encoded by COX7A2L.
- => prot_O14561 in the extracellular. prot_O14561_exchange, encoded by NDUFAB1.
- => prot_O14578 in the extracellular. prot_O14578_exchange, encoded by CIT.
- => prot_O14595 in the extracellular. prot_O14595_exchange, encoded by CTDSP2.
- => prot_O14686 in the extracellular. prot_O14686_exchange, encoded by KMT2D.
- => prot_O14717 in the extracellular. prot_O14717_exchange, encoded by TRDMT1.
- => prot_O14730 in the extracellular. prot_O14730_exchange, encoded by RIOK3.
- => prot_O14732 in the extracellular. prot_O14732_exchange, encoded by IMPA2.
- => prot_O14733 in the extracellular. prot_O14733_exchange, encoded by MAP2K7.
- => prot_O14734 in the extracellular. prot_O14734_exchange, encoded by ACOT8.
- => prot_O14735 in the extracellular. prot_O14735_exchange, encoded by CDIPT.
- => prot_O14757 in the extracellular. prot_O14757_exchange, encoded by CHEK1.
- => prot_O14772 in the extracellular. prot_O14772_exchange, encoded by FPGT.
- => prot_O14773 in the extracellular. prot_O14773_exchange, encoded by TPP1.
- => prot_O14792 in the extracellular. prot_O14792_exchange, encoded by HS3ST1.
- => prot_O14802 in the extracellular. prot_O14802_exchange, encoded by POLR3A.
- => prot_O14832 in the extracellular. prot_O14832_exchange, encoded by PHYH.
- => prot_O14841 in the extracellular. prot_O14841_exchange, encoded by OPLAH.
- => prot_O14880 in the extracellular. prot_O14880_exchange, encoded by MGST3.
- => prot_O14920 in the extracellular. prot_O14920_exchange, encoded by IKBKB.
- => prot_O14936 in the extracellular. prot_O14936_exchange, encoded by CASK.
- => prot_O14939 in the extracellular. prot_O14939_exchange, encoded by PLD2.
- => prot_O14949 in the extracellular. prot_O14949_exchange, encoded by UQCRQ.
- => prot_O14957 in the extracellular. prot_O14957_exchange, encoded by UQCR11.
- => prot_O14965 in the extracellular. prot_O14965_exchange, encoded by AURKA.
- => prot_O14975 in the extracellular. prot_O14975_exchange, encoded by SLC27A2.
- => prot_O14976 in the extracellular. prot_O14976_exchange, encoded by GAK.
- => prot_O14983 in the extracellular. prot_O14983_exchange, encoded by ATP2A1.
- => prot_O14986 in the extracellular. prot_O14986_exchange, encoded by PIP5K1B.
- => prot_O15021 in the extracellular. prot_O15021_exchange, encoded by MAST4.
- => prot_O15047 in the extracellular. prot_O15047_exchange, encoded by SETD1A.
- => prot_O15056 in the extracellular. prot_O15056_exchange, encoded by SYNJ2.
- => prot_O15067 in the extracellular. prot_O15067_exchange, encoded by PFAS.
- => prot_O15111 in the extracellular. prot_O15111_exchange, encoded by CHUK.
- => prot_O15120 in the extracellular. prot_O15120_exchange, encoded by AGPAT2.
- => prot_O15121 in the extracellular. prot_O15121_exchange, encoded by DEGS1.
- => prot_O15160 in the extracellular. prot_O15160_exchange, encoded by POLR1C.
- => prot_O15194 in the extracellular. prot_O15194_exchange, encoded by CTDSPL.
- => prot_O15217 in the extracellular. prot_O15217_exchange, encoded by GSTA4.
- => prot_O15228 in the extracellular. prot_O15228_exchange, encoded by GNPAT.
- => prot_O15239 in the extracellular. prot_O15239_exchange, encoded by NDUFA1.
- => prot_O15254 in the extracellular. prot_O15254_exchange, encoded by ACOX3.
- => prot_O15264 in the extracellular. prot_O15264_exchange, encoded by MAPK13.
- => prot_O15269 in the extracellular. prot_O15269_exchange, encoded by SPTLC1.
- => prot_O15270 in the extracellular. prot_O15270_exchange, encoded by SPTLC2.
- => prot_O15294 in the extracellular. prot_O15294_exchange, encoded by OGT.
- => prot_O15297 in the extracellular. prot_O15297_exchange, encoded by PPM1D.
- => prot_O15305 in the extracellular. prot_O15305_exchange, encoded by ENSG00000140650.
- => prot_O15318 in the extracellular. prot_O15318_exchange, encoded by POLR3G.
- => prot_O15327 in the extracellular. prot_O15327_exchange, encoded by INPP4B.
- => prot_O15342 in the extracellular. prot_O15342_exchange, encoded by ATP6V0E1.
- => prot_O15355 in the extracellular. prot_O15355_exchange, encoded by PPM1G.
- => prot_O15357 in the extracellular. prot_O15357_exchange, encoded by INPPL1.
- => prot_O15382 in the extracellular. prot_O15382_exchange, encoded by BCAT2.
- => prot_O15460 in the extracellular. prot_O15460_exchange, encoded by P4HA2.
- => prot_O15466 in the extracellular. prot_O15466_exchange, encoded by ST8SIA5.
- => prot_O15498 in the extracellular. prot_O15498_exchange, encoded by YKT6.
- => prot_O15504 in the extracellular. prot_O15504_exchange, encoded by NUP42.
- => prot_O15514 in the extracellular. prot_O15514_exchange, encoded by POLR2D.
- => prot_O15530 in the extracellular. prot_O15530_exchange, encoded by PDPK1.
- => prot_O43172 in the extracellular. prot_O43172_exchange, encoded by PRPF4.
- => prot_O43174 in the extracellular. prot_O43174_exchange, encoded by CYP26A1.
- => prot_O43175 in the extracellular. prot_O43175_exchange, encoded by PHGDH.
- => prot_O43181 in the extracellular. prot_O43181_exchange, encoded by NDUFS4.
- => prot_O43187 in the extracellular. prot_O43187_exchange, encoded by IRAK2.
- => prot_O43252 in the extracellular. prot_O43252_exchange, encoded by PAPSS1.
- => prot_O43272 in the extracellular. prot_O43272_exchange, encoded by PRODH.
- => prot_O43283 in the extracellular. prot_O43283_exchange, encoded by MAP3K13.
- => prot_O43286 in the extracellular. prot_O43286_exchange, encoded by B4GALT5.
- => prot_O43292 in the extracellular. prot_O43292_exchange, encoded by GPAA1.
- => prot_O43293 in the extracellular. prot_O43293_exchange, encoded by DAPK3.
- => prot_O43306 in the extracellular. prot_O43306_exchange, encoded by ADCY6.
- => prot_O43314 in the extracellular. prot_O43314_exchange, encoded by PPIP5K2.
- => prot_O43318 in the extracellular. prot_O43318_exchange, encoded by MAP3K7.
- => prot_O43353 in the extracellular. prot_O43353_exchange, encoded by RIPK2.
- => prot_O43426 in the extracellular. prot_O43426_exchange, encoded by SYNJ1.
- => prot_O43463 in the extracellular. prot_O43463_exchange, encoded by SUV39H1.
- => prot_O43488 in the extracellular. prot_O43488_exchange, encoded by AKR7A2.
- => prot_O43505 in the extracellular. prot_O43505_exchange, encoded by B4GAT1.
- => prot_O43520 in the extracellular. prot_O43520_exchange, encoded by ATP8B1.
- => prot_O43570 in the extracellular. prot_O43570_exchange, encoded by CA12.
- => prot_O43674 in the extracellular. prot_O43674_exchange, encoded by NDUFB5.
- => prot_O43676 in the extracellular. prot_O43676_exchange, encoded by NDUFB3.
- => prot_O43677 in the extracellular. prot_O43677_exchange, encoded by NDUFC1.
- => prot_O43678 in the extracellular. prot_O43678_exchange, encoded by NDUFA2.
- => prot_O43683 in the extracellular. prot_O43683_exchange, encoded by BUB1.
- => prot_O43688 in the extracellular. prot_O43688_exchange, encoded by PLPP2.
- => prot_O43708 in the extracellular. prot_O43708_exchange, encoded by GSTZ1.
- => prot_O43741 in the extracellular. prot_O43741_exchange, encoded by PRKAB2.
- => prot_O43747 in the extracellular. prot_O43747_exchange, encoded by AP1G1.
- => prot_O43766 in the extracellular. prot_O43766_exchange, encoded by LIAS.
- => prot_O43776 in the extracellular. prot_O43776_exchange, encoded by NARS1.
- => prot_O43820 in the extracellular. prot_O43820_exchange, encoded by HYAL3.
- => prot_O43822 in the extracellular. prot_O43822_exchange, encoded by CFAP410.
- => prot_O43837 in the extracellular. prot_O43837_exchange, encoded by IDH3B.
- => prot_O43865 in the extracellular. prot_O43865_exchange, encoded by AHCYL1.
- => prot_O43909 in the extracellular. prot_O43909_exchange, encoded by EXTL3.
- => prot_O43920 in the extracellular. prot_O43920_exchange, encoded by NDUFS5.
- => prot_O43924 in the extracellular. prot_O43924_exchange, encoded by PDE6D.
- => prot_O60218 in the extracellular. prot_O60218_exchange, encoded by AKR1B10.
- => prot_O60229 in the extracellular. prot_O60229_exchange, encoded by KALRN.
- => prot_O60243 in the extracellular. prot_O60243_exchange, encoded by HS6ST1.
- => prot_O60266 in the extracellular. prot_O60266_exchange, encoded by ADCY3.
- => prot_O60307 in the extracellular. prot_O60307_exchange, encoded by MAST3.
- => prot_O60331 in the extracellular. prot_O60331_exchange, encoded by PIP5K1C.
- => prot_O60346 in the extracellular. prot_O60346_exchange, encoded by PHLPP1.
- => prot_O60427 in the extracellular. prot_O60427_exchange, encoded by FADS1.
- => prot_O60476 in the extracellular. prot_O60476_exchange, encoded by MAN1A2.
- => prot_O60488 in the extracellular. prot_O60488_exchange, encoded by ACSL4.
- => prot_O60512 in the extracellular. prot_O60512_exchange, encoded by B4GALT3.
- => prot_O60513 in the extracellular. prot_O60513_exchange, encoded by B4GALT4.
- => prot_O60547 in the extracellular. prot_O60547_exchange, encoded by GMDS.
- => prot_O60566 in the extracellular. prot_O60566_exchange, encoded by BUB1B.
- => prot_O60568 in the extracellular. prot_O60568_exchange, encoded by PLOD3.
- => prot_O60658 in the extracellular. prot_O60658_exchange, encoded by PDE8A.
- => prot_O60671 in the extracellular. prot_O60671_exchange, encoded by RAD1.
- => prot_O60673 in the extracellular. prot_O60673_exchange, encoded by REV3L.
- => prot_O60701 in the extracellular. prot_O60701_exchange, encoded by UGDH.
- => prot_O60725 in the extracellular. prot_O60725_exchange, encoded by ICMT.
- => prot_O60729 in the extracellular. prot_O60729_exchange, encoded by CDC14B.
- => prot_O60733 in the extracellular. prot_O60733_exchange, encoded by PLA2G6.
- => prot_O60762 in the extracellular. prot_O60762_exchange, encoded by DPM1.
- => prot_O60825 in the extracellular. prot_O60825_exchange, encoded by PFKFB2.
- => prot_O60906 in the extracellular. prot_O60906_exchange, encoded by SMPD2.
- => prot_O60909 in the extracellular. prot_O60909_exchange, encoded by B4GALT2.
- => prot_O60911 in the extracellular. prot_O60911_exchange, encoded by CTSV.
- => prot_O75063 in the extracellular. prot_O75063_exchange, encoded by FAM20B.
- => prot_O75116 in the extracellular. prot_O75116_exchange, encoded by ROCK2.
- => prot_O75185 in the extracellular. prot_O75185_exchange, encoded by ATP2C2.
- => prot_O75191 in the extracellular. prot_O75191_exchange, encoded by XYLB.
- => prot_O75192 in the extracellular. prot_O75192_exchange, encoded by PEX11A.
- => prot_O75223 in the extracellular. prot_O75223_exchange, encoded by GGCT.
- => prot_O75251 in the extracellular. prot_O75251_exchange, encoded by NDUFS7.
- => prot_O75306 in the extracellular. prot_O75306_exchange, encoded by NDUFS2.
- => prot_O75319 in the extracellular. prot_O75319_exchange, encoded by DUSP11.
- => prot_O75348 in the extracellular. prot_O75348_exchange, encoded by ATP6V1G1.
- => prot_O75354 in the extracellular. prot_O75354_exchange, encoded by ENTPD6.
- => prot_O75356 in the extracellular. prot_O75356_exchange, encoded by ENTPD5.
- => prot_O75365 in the extracellular. prot_O75365_exchange, encoded by PTP4A3.
- => prot_O75380 in the extracellular. prot_O75380_exchange, encoded by NDUFS6.
- => prot_O75385 in the extracellular. prot_O75385_exchange, encoded by ULK1.
- => prot_O75390 in the extracellular. prot_O75390_exchange, encoded by CS.
- => prot_O75414 in the extracellular. prot_O75414_exchange, encoded by NME6.
- => prot_O75417 in the extracellular. prot_O75417_exchange, encoded by POLQ.
- => prot_O75438 in the extracellular. prot_O75438_exchange, encoded by NDUFB1.
- => prot_O75460 in the extracellular. prot_O75460_exchange, encoded by ERN1.
- => prot_O75489 in the extracellular. prot_O75489_exchange, encoded by NDUFS3.
- => prot_O75509 in the extracellular. prot_O75509_exchange, encoded by TNFRSF21.
- => prot_O75521 in the extracellular. prot_O75521_exchange, encoded by ECI2.
- => prot_O75575 in the extracellular. prot_O75575_exchange, encoded by CRCP.
- => prot_O75582 in the extracellular. prot_O75582_exchange, encoded by RPS6KA5.
- => prot_O75600 in the extracellular. prot_O75600_exchange, encoded by GCAT.
- => prot_O75608 in the extracellular. prot_O75608_exchange, encoded by LYPLA1.
- => prot_O75676 in the extracellular. prot_O75676_exchange, encoded by RPS6KA4.
- => prot_O75688 in the extracellular. prot_O75688_exchange, encoded by PPM1B.
- => prot_O75694 in the extracellular. prot_O75694_exchange, encoded by NUP155.
- => prot_O75716 in the extracellular. prot_O75716_exchange, encoded by STK16.
- => prot_O75752 in the extracellular. prot_O75752_exchange, encoded by B3GALNT1.
- => prot_O75844 in the extracellular. prot_O75844_exchange, encoded by ZMPSTE24.
- => prot_O75845 in the extracellular. prot_O75845_exchange, encoded by SC5D.
- => prot_O75874 in the extracellular. prot_O75874_exchange, encoded by IDH1.
- => prot_O75891 in the extracellular. prot_O75891_exchange, encoded by ALDH1L1.
- => prot_O75907 in the extracellular. prot_O75907_exchange, encoded by DGAT1.
- => prot_O75911 in the extracellular. prot_O75911_exchange, encoded by DHRS3.
- => prot_O75936 in the extracellular. prot_O75936_exchange, encoded by BBOX1.
- => prot_O75947 in the extracellular. prot_O75947_exchange, encoded by ATP5PD.
- => prot_O75962 in the extracellular. prot_O75962_exchange, encoded by TRIO.
- => prot_O75964 in the extracellular. prot_O75964_exchange, encoded by ATP5MG.
- => prot_O76062 in the extracellular. prot_O76062_exchange, encoded by TM7SF2.
- => prot_O76074 in the extracellular. prot_O76074_exchange, encoded by PDE5A.
- => prot_O76083 in the extracellular. prot_O76083_exchange, encoded by PDE9A.
- => prot_O94766 in the extracellular. prot_O94766_exchange, encoded by B3GAT3.
- => prot_O94768 in the extracellular. prot_O94768_exchange, encoded by STK17B.
- => prot_O94777 in the extracellular. prot_O94777_exchange, encoded by DPM2.
- => prot_O94804 in the extracellular. prot_O94804_exchange, encoded by STK10.
- => prot_O94806 in the extracellular. prot_O94806_exchange, encoded by PRKD3.
- => prot_O94923 in the extracellular. prot_O94923_exchange, encoded by GLCE.
- => prot_O94925 in the extracellular. prot_O94925_exchange, encoded by GLS.
- => prot_O95059 in the extracellular. prot_O95059_exchange, encoded by RPP14.
- => prot_O95139 in the extracellular. prot_O95139_exchange, encoded by NDUFB6.
- => prot_O95154 in the extracellular. prot_O95154_exchange, encoded by AKR7A3.
- => prot_O95167 in the extracellular. prot_O95167_exchange, encoded by NDUFA3.
- => prot_O95168 in the extracellular. prot_O95168_exchange, encoded by NDUFB4.
- => prot_O95169 in the extracellular. prot_O95169_exchange, encoded by NDUFB8.
- => prot_O95178 in the extracellular. prot_O95178_exchange, encoded by NDUFB2.
- => prot_O95292 in the extracellular. prot_O95292_exchange, encoded by VAPB.
- => prot_O95298 in the extracellular. prot_O95298_exchange, encoded by NDUFC2.
- => prot_O95299 in the extracellular. prot_O95299_exchange, encoded by NDUFA10.
- => prot_O95336 in the extracellular. prot_O95336_exchange, encoded by PGLS.
- => prot_O95340 in the extracellular. prot_O95340_exchange, encoded by PAPSS2.
- => prot_O95372 in the extracellular. prot_O95372_exchange, encoded by LYPLA2.
- => prot_O95382 in the extracellular. prot_O95382_exchange, encoded by MAP3K6.
- => prot_O95394 in the extracellular. prot_O95394_exchange, encoded by PGM3.
- => prot_O95395 in the extracellular. prot_O95395_exchange, encoded by GCNT3.
- => prot_O95427 in the extracellular. prot_O95427_exchange, encoded by PIGN.
- => prot_O95455 in the extracellular. prot_O95455_exchange, encoded by TGDS.
- => prot_O95470 in the extracellular. prot_O95470_exchange, encoded by SGPL1.
- => prot_O95479 in the extracellular. prot_O95479_exchange, encoded by H6PD.
- => prot_O95497 in the extracellular. prot_O95497_exchange, encoded by VNN1.
- => prot_O95544 in the extracellular. prot_O95544_exchange, encoded by NADK.
- => prot_O95573 in the extracellular. prot_O95573_exchange, encoded by ACSL3.
- => prot_O95602 in the extracellular. prot_O95602_exchange, encoded by POLR1A.
- => prot_O95674 in the extracellular. prot_O95674_exchange, encoded by CDS2.
- => prot_O95747 in the extracellular. prot_O95747_exchange, encoded by OXSR1.
- => prot_O95749 in the extracellular. prot_O95749_exchange, encoded by GGPS1.
- => prot_O95819 in the extracellular. prot_O95819_exchange, encoded by MAP4K4.
- => prot_O95822 in the extracellular. prot_O95822_exchange, encoded by MLYCD.
- => prot_O95835 in the extracellular. prot_O95835_exchange, encoded by LATS1.
- => prot_O95848 in the extracellular. prot_O95848_exchange, encoded by NUDT14.
- => prot_O95861 in the extracellular. prot_O95861_exchange, encoded by BPNT1.
- => prot_O95989 in the extracellular. prot_O95989_exchange, encoded by NUDT3.
- => prot_O95998 in the extracellular. prot_O95998_exchange, encoded by IL18BP.
- => prot_O96000 in the extracellular. prot_O96000_exchange, encoded by NDUFB10.
- => prot_O96007 in the extracellular. prot_O96007_exchange, encoded by MOCS2.
- => prot_O96013 in the extracellular. prot_O96013_exchange, encoded by PAK4.
- => prot_O96017 in the extracellular. prot_O96017_exchange, encoded by CHEK2.
- => prot_O96024 in the extracellular. prot_O96024_exchange, encoded by B3GALT4.
- => prot_O96028 in the extracellular. prot_O96028_exchange, encoded by NSD2.
- => prot_P00156 in the extracellular. prot_P00156_exchange, encoded by MT-CYB.
- => prot_P00338 in the extracellular. prot_P00338_exchange, encoded by LDHA.
- => prot_P00352 in the extracellular. prot_P00352_exchange, encoded by ALDH1A1.
- => prot_P00367 in the extracellular. prot_P00367_exchange, encoded by GLUD1.
- => prot_P00374 in the extracellular. prot_P00374_exchange, encoded by DHFR.
- => prot_P00387 in the extracellular. prot_P00387_exchange, encoded by CYB5R3.
- => prot_P00390 in the extracellular. prot_P00390_exchange, encoded by GSR.
- => prot_P00395 in the extracellular. prot_P00395_exchange, encoded by MT-CO1.
- => prot_P00403 in the extracellular. prot_P00403_exchange, encoded by MT-CO2.
- => prot_P00414 in the extracellular. prot_P00414_exchange, encoded by MT-CO3.
- => prot_P00441 in the extracellular. prot_P00441_exchange, encoded by SOD1.
- => prot_P00491 in the extracellular. prot_P00491_exchange, encoded by PNP.
- => prot_P00492 in the extracellular. prot_P00492_exchange, encoded by HPRT1.
- => prot_P00505 in the extracellular. prot_P00505_exchange, encoded by GOT2.
- => prot_P00519 in the extracellular. prot_P00519_exchange, encoded by ABL1.
- => prot_P00533 in the extracellular. prot_P00533_exchange, encoded by EGFR.
- => prot_P00558 in the extracellular. prot_P00558_exchange, encoded by PGK1.
- => prot_P00568 in the extracellular. prot_P00568_exchange, encoded by AK1.
- => prot_P00846 in the extracellular. prot_P00846_exchange, encoded by MT-ATP6.
- => prot_P00918 in the extracellular. prot_P00918_exchange, encoded by CA2.
- => prot_P00966 in the extracellular. prot_P00966_exchange, encoded by ASS1.
- => prot_P02753 in the extracellular. prot_P02753_exchange, encoded by RBP4.
- => prot_P02794 in the extracellular. prot_P02794_exchange, encoded by FTH1.
- => prot_P03886 in the extracellular. prot_P03886_exchange, encoded by MT-ND1.
- => prot_P03891 in the extracellular. prot_P03891_exchange, encoded by MT-ND2.
- => prot_P03897 in the extracellular. prot_P03897_exchange, encoded by MT-ND3.
- => prot_P03901 in the extracellular. prot_P03901_exchange, encoded by MT-ND4L.
- => prot_P03905 in the extracellular. prot_P03905_exchange, encoded by MT-ND4.
- => prot_P03915 in the extracellular. prot_P03915_exchange, encoded by MT-ND5.
- => prot_P03923 in the extracellular. prot_P03923_exchange, encoded by MT-ND6.
- => prot_P03928 in the extracellular. prot_P03928_exchange, encoded by MT-ATP8.
- => prot_P04035 in the extracellular. prot_P04035_exchange, encoded by HMGCR.
- => prot_P04040 in the extracellular. prot_P04040_exchange, encoded by CAT.
- => prot_P04049 in the extracellular. prot_P04049_exchange, encoded by RAF1.
- => prot_P04062 in the extracellular. prot_P04062_exchange, encoded by GBA1.
- => prot_P04066 in the extracellular. prot_P04066_exchange, encoded by FUCA1.
- => prot_P04075 in the extracellular. prot_P04075_exchange, encoded by ALDOA.
- => prot_P04179 in the extracellular. prot_P04179_exchange, encoded by SOD2.
- => prot_P04180 in the extracellular. prot_P04180_exchange, encoded by LCAT.
- => prot_P04181 in the extracellular. prot_P04181_exchange, encoded by OAT.
- => prot_P04183 in the extracellular. prot_P04183_exchange, encoded by TK1.
- => prot_P04406 in the extracellular. prot_P04406_exchange, encoded by GAPDH.
- => prot_P04424 in the extracellular. prot_P04424_exchange, encoded by ASL.
- => prot_P04626 in the extracellular. prot_P04626_exchange, encoded by ERBB2.
- => prot_P04818 in the extracellular. prot_P04818_exchange, encoded by TYMS.
- => prot_P04843 in the extracellular. prot_P04843_exchange, encoded by RPN1.
- => prot_P04844 in the extracellular. prot_P04844_exchange, encoded by RPN2.
- => prot_P05023 in the extracellular. prot_P05023_exchange, encoded by ATP1A1.
- => prot_P05026 in the extracellular. prot_P05026_exchange, encoded by ATP1B1.
- => prot_P05091 in the extracellular. prot_P05091_exchange, encoded by ALDH2.
- => prot_P05165 in the extracellular. prot_P05165_exchange, encoded by PCCA.
- => prot_P05166 in the extracellular. prot_P05166_exchange, encoded by PCCB.
- => prot_P05177 in the extracellular. prot_P05177_exchange, encoded by CYP1A2.
- => prot_P05181 in the extracellular. prot_P05181_exchange, encoded by CYP2E1.
- => prot_P05423 in the extracellular. prot_P05423_exchange, encoded by POLR3D.
- => prot_P05496 in the extracellular. prot_P05496_exchange, encoded by ATP5MC1.
- => prot_P06132 in the extracellular. prot_P06132_exchange, encoded by UROD.
- => prot_P06213 in the extracellular. prot_P06213_exchange, encoded by INSR.
- => prot_P06241 in the extracellular. prot_P06241_exchange, encoded by FYN.
- => prot_P06280 in the extracellular. prot_P06280_exchange, encoded by GLA.
- => prot_P06493 in the extracellular. prot_P06493_exchange, encoded by CDK1.
- => prot_P06576 in the extracellular. prot_P06576_exchange, encoded by ATP5F1B.
- => prot_P06733 in the extracellular. prot_P06733_exchange, encoded by ENO1.
- => prot_P06737 in the extracellular. prot_P06737_exchange, encoded by PYGL.
- => prot_P06744 in the extracellular. prot_P06744_exchange, encoded by GPI.
- => prot_P06746 in the extracellular. prot_P06746_exchange, encoded by POLB.
- => prot_P06865 in the extracellular. prot_P06865_exchange, encoded by HEXA.
- => prot_P07099 in the extracellular. prot_P07099_exchange, encoded by EPHX1.
- => prot_P07148 in the extracellular. prot_P07148_exchange, encoded by FABP1.
- => prot_P07195 in the extracellular. prot_P07195_exchange, encoded by LDHB.
- => prot_P07202 in the extracellular. prot_P07202_exchange, encoded by TPO.
- => prot_P07203 in the extracellular. prot_P07203_exchange, encoded by GPX1.
- => prot_P07311 in the extracellular. prot_P07311_exchange, encoded by ACYP1.
- => prot_P07339 in the extracellular. prot_P07339_exchange, encoded by CTSD.
- => prot_P07602 in the extracellular. prot_P07602_exchange, encoded by PSAP.
- => prot_P07686 in the extracellular. prot_P07686_exchange, encoded by HEXB.
- => prot_P07711 in the extracellular. prot_P07711_exchange, encoded by CTSL.
- => prot_P07738 in the extracellular. prot_P07738_exchange, encoded by BPGM.
- => prot_P07741 in the extracellular. prot_P07741_exchange, encoded by APRT.
- => prot_P07814 in the extracellular. prot_P07814_exchange, encoded by EPRS1.
- => prot_P07858 in the extracellular. prot_P07858_exchange, encoded by CTSB.
- => prot_P07902 in the extracellular. prot_P07902_exchange, encoded by GALT.
- => prot_P07919 in the extracellular. prot_P07919_exchange, encoded by UQCRH.
- => prot_P07947 in the extracellular. prot_P07947_exchange, encoded by YES1.
- => prot_P07948 in the extracellular. prot_P07948_exchange, encoded by LYN.
- => prot_P07954 in the extracellular. prot_P07954_exchange, encoded by FH.
- => prot_P08069 in the extracellular. prot_P08069_exchange, encoded by IGF1R.
- => prot_P08195 in the extracellular. prot_P08195_exchange, encoded by SLC3A2.
- => prot_P08236 in the extracellular. prot_P08236_exchange, encoded by GUSB.
- => prot_P08237 in the extracellular. prot_P08237_exchange, encoded by PFKM.
- => prot_P08243 in the extracellular. prot_P08243_exchange, encoded by ASNS.
- => prot_P08294 in the extracellular. prot_P08294_exchange, encoded by SOD3.
- => prot_P08397 in the extracellular. prot_P08397_exchange, encoded by HMBS.
- => prot_P08559 in the extracellular. prot_P08559_exchange, encoded by PDHA1.
- => prot_P08574 in the extracellular. prot_P08574_exchange, encoded by CYC1.
- => prot_P08581 in the extracellular. prot_P08581_exchange, encoded by MET.
- => prot_P08842 in the extracellular. prot_P08842_exchange, encoded by STS.
- => prot_P09104 in the extracellular. prot_P09104_exchange, encoded by ENO2.
- => prot_P09110 in the extracellular. prot_P09110_exchange, encoded by ACAA1.
- => prot_P09211 in the extracellular. prot_P09211_exchange, encoded by GSTP1.
- => prot_P09417 in the extracellular. prot_P09417_exchange, encoded by QDPR.
- => prot_P09467 in the extracellular. prot_P09467_exchange, encoded by FBP1.
- => prot_P09543 in the extracellular. prot_P09543_exchange, encoded by CNP.
- => prot_P09601 in the extracellular. prot_P09601_exchange, encoded by HMOX1.
- => prot_P09622 in the extracellular. prot_P09622_exchange, encoded by DLD.
- => prot_P09668 in the extracellular. prot_P09668_exchange, encoded by CTSH.
- => prot_P09669 in the extracellular. prot_P09669_exchange, encoded by COX6C.
- => prot_P09848 in the extracellular. prot_P09848_exchange, encoded by LCT.
- => prot_P09884 in the extracellular. prot_P09884_exchange, encoded by POLA1.
- => prot_P09917 in the extracellular. prot_P09917_exchange, encoded by ALOX5.
- => prot_P09960 in the extracellular. prot_P09960_exchange, encoded by LTA4H.
- => prot_P09972 in the extracellular. prot_P09972_exchange, encoded by ALDOC.
- => prot_P0C7U3 in the extracellular. prot_P0C7U3_exchange, encoded by ZDHHC11B.
- => prot_P0C869 in the extracellular. prot_P0C869_exchange, encoded by PLA2G4B.
- => prot_P0DMM9 in the extracellular. prot_P0DMM9_exchange, encoded by SULT1A3.
- => prot_P0DMN0 in the extracellular. prot_P0DMN0_exchange, encoded by SULT1A4.
- => prot_P0DP23 in the extracellular. prot_P0DP23_exchange, encoded by CALM1.
- => prot_P0DP24 in the extracellular. prot_P0DP24_exchange, encoded by CALM2.
- => prot_P0DP25 in the extracellular. prot_P0DP25_exchange, encoded by CALM3.
- => prot_P10176 in the extracellular. prot_P10176_exchange, encoded by COX8A.
- => prot_P10253 in the extracellular. prot_P10253_exchange, encoded by GAA.
- => prot_P10398 in the extracellular. prot_P10398_exchange, encoded by ARAF.
- => prot_P10515 in the extracellular. prot_P10515_exchange, encoded by DLAT.
- => prot_P10586 in the extracellular. prot_P10586_exchange, encoded by PTPRF.
- => prot_P10599 in the extracellular. prot_P10599_exchange, encoded by TXN.
- => prot_P10606 in the extracellular. prot_P10606_exchange, encoded by COX5B.
- => prot_P10619 in the extracellular. prot_P10619_exchange, encoded by CTSA.
- => prot_P10620 in the extracellular. prot_P10620_exchange, encoded by MGST1.
- => prot_P10635 in the extracellular. prot_P10635_exchange, encoded by CYP2D6.
- => prot_P10644 in the extracellular. prot_P10644_exchange, encoded by PRKAR1A.
- => prot_P10745 in the extracellular. prot_P10745_exchange, encoded by RBP3.